Metabolic pathways - Cutibacterium acnes KCOM 1861 (= ChDC B594) (part 1 of 6)
KEGG pathway cacn01100
Organism: Cutibacterium acnes KCOM 1861 (= ChDC B594) (Prokaryotes > Bacteria > Actinomycetota > Cutibacterium)
Projected from a reference pathway through KEGG orthologs, so not all of it need apply to this organism.
Class: Pathway map

## Citrate cycle (TCA cycle, Krebs cycle) (module M00009, complete in this genome)
(1) Acetyl-CoA + Oxaloacetate <=> Citrate. Citrate + CoA <=> Acetyl-CoA + H2O + Oxaloacetate (R00351, EC 2.3.3.1). Catalysed by citrate synthase: gltA (RN83_07565), RN83_11675.
(2) Citrate <=> Isocitrate. Citrate <=> cis-Aconitate + H2O (R01325, EC 4.2.1.3). Catalysed by aconitate hydratase: acnA (RN83_05670). Then: Isocitrate <=> cis-Aconitate + H2O (R01900, EC 4.2.1.3). Catalysed by aconitate hydratase: acnA. Alternatively: Citrate <=> Isocitrate (R01324, EC 4.2.1.3). Catalysed by aconitate hydratase: acnA.
(3) Isocitrate <=> 2-Oxoglutarate. Isocitrate + NADP+ <=> Oxalosuccinate + NADPH + H+ (R01899, EC 1.1.1.42). Catalysed by isocitrate dehydrogenase: RN83_09015. Then: Oxalosuccinate <=> 2-Oxoglutarate + CO2 (R00268, EC 1.1.1.42). Catalysed by isocitrate dehydrogenase: RN83_09015. Alternatively: Isocitrate + NADP+ <=> 2-Oxoglutarate + CO2 + NADPH + H+ (R00267, EC 1.1.1.42). Catalysed by isocitrate dehydrogenase: RN83_09015.
(4) 2-Oxoglutarate + Enzyme N6-(lipoyl)lysine => [Dihydrolipoyllysine-residue succinyltransferase] S-succinyldihydrolipoyllysine. 2-Oxoglutarate + Thiamin diphosphate <=> 3-Carboxy-1-hydroxypropyl-ThPP + CO2 (R00621, EC 1.2.4.2). Catalysed by multifunctional 2-oxoglutarate metabolism enzyme: kgd (RN83_06685). Then: 3-Carboxy-1-hydroxypropyl-ThPP + Enzyme N6-(lipoyl)lysine <=> [Dihydrolipoyllysine-residue succinyltransferase] S-succinyldihydrolipoyllysine + Thiamin diphosphate (R03316, EC 1.2.4.2). Catalysed by multifunctional 2-oxoglutarate metabolism enzyme: kgd. Alternatively: 2-Oxoglutarate + Enzyme N6-(lipoyl)lysine <=> [Dihydrolipoyllysine-residue succinyltransferase] S-succinyldihydrolipoyllysine + CO2 (R01700, EC 1.2.4.2). Catalysed by multifunctional 2-oxoglutarate metabolism enzyme: kgd.
(5) [Dihydrolipoyllysine-residue succinyltransferase] S-succinyldihydrolipoyllysine => Succinyl-CoA + Enzyme N6-(dihydrolipoyl)lysine. Succinyl-CoA + Enzyme N6-(dihydrolipoyl)lysine <=> CoA + [Dihydrolipoyllysine-residue succinyltransferase] S-succinyldihydrolipoyllysine (R02570, EC 2.3.1.61). Catalysed by multifunctional 2-oxoglutarate metabolism enzyme: kgd.
(6) Enzyme N6-(dihydrolipoyl)lysine <=> Enzyme N6-(lipoyl)lysine. Enzyme N6-(dihydrolipoyl)lysine + NAD+ <=> Enzyme N6-(lipoyl)lysine + NADH + H+ (R07618, EC 1.8.1.4). Catalysed by dihydrolipoyl dehydrogenase: RN83_06520.
  Alternative to steps 4-5: 2-Oxoglutarate <=> Succinyl-CoA. 2 Reduced ferredoxin + Succinyl-CoA + CO2 + 2 H+ <=> 2 Oxidized ferredoxin + 2-Oxoglutarate + CoA (R01197, EC 1.2.7.11, 1.2.7.3). Catalysed by 2-oxoglutarate/2-oxoacid ferredoxin oxidoreductase subunit alpha: RN83_09820; 2-oxoglutarate/2-oxoacid ferredoxin oxidoreductase subunit beta: RN83_09825.
(7) Succinyl-CoA <=> Succinate. ATP + Succinate + CoA <=> ADP + Orthophosphate + Succinyl-CoA (R00405, EC 6.2.1.5). Catalysed by succinyl-CoA synthetase alpha subunit: RN83_09095; succinyl-CoA synthetase beta subunit: RN83_09100. Alternatively: Succinyl-CoA + Acetate <=> Acetyl-CoA + Succinate (R10343, EC 2.8.3.18). Catalysed by succinyl-CoA:acetate CoA-transferase: RN83_10565.
(8) Succinate <=> Fumarate. Quinone + Succinate <=> Hydroquinone + Fumarate (R02164, EC 1.3.5.1). Catalysed by succinate dehydrogenase flavoprotein subunit: sdhA (RN83_05110), sdhA (RN83_07645); succinate dehydrogenase iron-sulfur subunit: RN83_05115, RN83_07640; succinate dehydrogenase cytochrome b subunit: RN83_05105, RN83_07650.
(9) Fumarate <=> (S)-Malate. (S)-Malate <=> Fumarate + H2O (R01082, EC 4.2.1.2). Catalysed by fumarate hydratase, class II: fumC (RN83_00085).
(10) (S)-Malate <=> Oxaloacetate. (S)-Malate + NAD+ <=> Oxaloacetate + NADH + H+ (R00342, EC 1.1.1.37). Catalysed by malate dehydrogenase: RN83_09025.

## Pentose phosphate pathway (Pentose phosphate cycle) (module M00004, complete in this genome)
(1) beta-D-Glucose 6-phosphate <=> D-Glucono-1,5-lactone 6-phosphate. beta-D-Glucose 6-phosphate + NADP+ <=> D-Glucono-1,5-lactone 6-phosphate + NADPH + H+ (R02736, EC 1.1.1.363, 1.1.1.49). Catalysed by glucose-6-phosphate 1-dehydrogenase: RN83_08270. Alternatively: beta-D-Glucose 6-phosphate + NAD+ <=> D-Glucono-1,5-lactone 6-phosphate + NADH + H+ (R10907, EC 1.1.1.363). Catalysed by glucose-6-phosphate 1-dehydrogenase: RN83_08270.
(2) D-Glucono-1,5-lactone 6-phosphate <=> 6-Phospho-D-gluconate. D-Glucono-1,5-lactone 6-phosphate + H2O <=> 6-Phospho-D-gluconate (R02035, EC 3.1.1.31). Catalysed by 6-phosphogluconolactonase: RN83_08280.
(3) 6-Phospho-D-gluconate <=> D-Ribulose 5-phosphate. 6-Phospho-D-gluconate + NADP+ <=> D-Ribulose 5-phosphate + CO2 + NADPH + H+ (R01528, EC 1.1.1.44). Catalysed by 6-phosphogluconate dehydrogenase: RN83_08420. Alternatively: 6-Phospho-D-gluconate + NAD+ <=> D-Ribulose 5-phosphate + CO2 + NADH + H+ (R10221, EC 1.1.1.343). Catalysed by 6-phosphogluconate dehydrogenase: RN83_08420.
(4) D-Ribulose 5-phosphate <=> D-Xylulose 5-phosphate (R01529, EC 5.1.3.1). Catalysed by ribulose-phosphate 3-epimerase: RN83_06370.
(5) From the product of step 3: D-Ribulose 5-phosphate <=> D-Ribose 5-phosphate. D-Ribose 5-phosphate <=> D-Ribulose 5-phosphate (R01056, EC 5.3.1.6). Catalysed by ribose 5-phosphate isomerase B: RN83_00240, RN83_08390.
(6) D-Ribose 5-phosphate + D-Xylulose 5-phosphate <=> Sedoheptulose 7-phosphate + D-Glyceraldehyde 3-phosphate. Sedoheptulose 7-phosphate + D-Glyceraldehyde 3-phosphate <=> D-Ribose 5-phosphate + D-Xylulose 5-phosphate (R01641, EC 2.2.1.1). Catalysed by transketolase: RN83_00210.
(7) Sedoheptulose 7-phosphate + D-Glyceraldehyde 3-phosphate <=> D-Erythrose 4-phosphate + D-Fructose 6-phosphate (R08575, EC 2.2.1.2). Catalysed by transaldolase: RN83_02760.
(8) D-Erythrose 4-phosphate + D-Xylulose 5-phosphate <=> D-Fructose 6-phosphate + D-Glyceraldehyde 3-phosphate. D-Fructose 6-phosphate + D-Glyceraldehyde 3-phosphate <=> D-Erythrose 4-phosphate + D-Xylulose 5-phosphate (R01067, EC 2.2.1.1). Catalysed by transketolase: RN83_00210.
(9) D-Fructose 6-phosphate <=> alpha-D-Glucose 6-phosphate. alpha-D-Glucose 6-phosphate <=> D-Fructose 6-phosphate (R13199, EC 5.3.1.9). Catalysed by glucose-6-phosphate isomerase: RN83_10890.
(10) alpha-D-Glucose 6-phosphate <=> beta-D-Glucose 6-phosphate (R02739, EC 5.1.3.15, 5.3.1.9). Catalysed by glucose-6-phosphate 1-epimerase: RN83_10560; glucose-6-phosphate isomerase: RN83_10890.

## De novo purine biosynthesis, PRPP + glutamine => IMP (module M00048, complete in this genome)
(1) 5-Phospho-alpha-D-ribose 1-diphosphate + L-Glutamine <=> 5-Phosphoribosylamine. 5-Phosphoribosylamine + Diphosphate + L-Glutamate <=> L-Glutamine + 5-Phospho-alpha-D-ribose 1-diphosphate + H2O (R01072, EC 2.4.2.14). Catalysed by amidophosphoribosyltransferase: RN83_10150.
(2) 5-Phosphoribosylamine <=> 5'-Phosphoribosylglycinamide. ATP + 5-Phosphoribosylamine + Glycine <=> ADP + Orthophosphate + 5'-Phosphoribosylglycinamide (R04144, EC 6.3.4.13). Catalysed by phosphoribosylamine---glycine ligase: RN83_10280.
(3) 5'-Phosphoribosylglycinamide <=> 5'-Phosphoribosyl-N-formylglycinamide. 10-Formyltetrahydrofolate + 5'-Phosphoribosylglycinamide <=> Tetrahydrofolate + 5'-Phosphoribosyl-N-formylglycinamide (R04325, EC 2.1.2.2). Catalysed by phosphoribosylglycinamide formyltransferase 1: RN83_09065.
(4) 5'-Phosphoribosyl-N-formylglycinamide <=> 2-(Formamido)-N1-(5'-phosphoribosyl)acetamidine. ATP + 5'-Phosphoribosyl-N-formylglycinamide + L-Glutamine + H2O <=> ADP + Orthophosphate + 2-(Formamido)-N1-(5'-phosphoribosyl)acetamidine + L-Glutamate (R04463, EC 6.3.5.3). Catalysed by phosphoribosylformylglycinamidine synthase subunit PurS: RN83_10255; phosphoribosylformylglycinamidine synthase subunit PurQ / glutaminase: RN83_10250; phosphoribosylformylglycinamidine synthase subunit PurL: RN83_10185.
(5) 2-(Formamido)-N1-(5'-phosphoribosyl)acetamidine <=> Aminoimidazole ribotide. ATP + 2-(Formamido)-N1-(5'-phosphoribosyl)acetamidine <=> ADP + Orthophosphate + Aminoimidazole ribotide (R04208, EC 6.3.3.1). Catalysed by phosphoribosylformylglycinamidine cyclo-ligase: RN83_10145.
(6) Aminoimidazole ribotide <=> 5-Carboxyamino-1-(5-phospho-D-ribosyl)imidazole. ATP + Aminoimidazole ribotide + HCO3- <=> ADP + Orthophosphate + 5-Carboxyamino-1-(5-phospho-D-ribosyl)imidazole (R07404, EC 6.3.4.18). Catalysed by 5-(carboxyamino)imidazole ribonucleotide synthase: RN83_08845.
(7) 5-Carboxyamino-1-(5-phospho-D-ribosyl)imidazole <=> 1-(5-Phospho-D-ribosyl)-5-amino-4-imidazolecarboxylate (R07405, EC 5.4.99.18). Catalysed by 5-(carboxyamino)imidazole ribonucleotide mutase: RN83_08840.
(8) 1-(5-Phospho-D-ribosyl)-5-amino-4-imidazolecarboxylate <=> 1-(5'-Phosphoribosyl)-5-amino-4-(N-succinocarboxamide)-imidazole. ATP + 1-(5-Phospho-D-ribosyl)-5-amino-4-imidazolecarboxylate + L-Aspartate <=> ADP + Orthophosphate + 1-(5'-Phosphoribosyl)-5-amino-4-(N-succinocarboxamide)-imidazole (R04591, EC 6.3.2.6). Catalysed by phosphoribosylaminoimidazole-succinocarboxamide synthase: RN83_10255.
(9) 1-(5'-Phosphoribosyl)-5-amino-4-(N-succinocarboxamide)-imidazole <=> 1-(5'-Phosphoribosyl)-5-amino-4-imidazolecarboxamide. 1-(5'-Phosphoribosyl)-5-amino-4-(N-succinocarboxamide)-imidazole <=> Fumarate + 1-(5'-Phosphoribosyl)-5-amino-4-imidazolecarboxamide (R04559, EC 4.3.2.2). Catalysed by adenylosuccinate lyase: RN83_10275.
(10) 1-(5'-Phosphoribosyl)-5-amino-4-imidazolecarboxamide <=> 1-(5'-Phosphoribosyl)-5-formamido-4-imidazolecarboxamide. 10-Formyltetrahydrofolate + 1-(5'-Phosphoribosyl)-5-amino-4-imidazolecarboxamide <=> Tetrahydrofolate + 1-(5'-Phosphoribosyl)-5-formamido-4-imidazolecarboxamide (R04560, EC 2.1.2.3). Catalysed by phosphoribosylaminoimidazolecarboxamide formyltransferase / IMP cyclohydrolase: purH (RN83_09060).
(11) 1-(5'-Phosphoribosyl)-5-formamido-4-imidazolecarboxamide <=> IMP. IMP + H2O <=> 1-(5'-Phosphoribosyl)-5-formamido-4-imidazolecarboxamide (R01127, EC 3.5.4.10). Catalysed by phosphoribosylaminoimidazolecarboxamide formyltransferase / IMP cyclohydrolase: purH.

## Glycolysis (Embden-Meyerhof pathway), glucose => pyruvate (module M00001, complete in this genome)
(1) alpha-D-Glucose <=> alpha-D-Glucose 6-phosphate. ATP + alpha-D-Glucose <=> ADP + alpha-D-Glucose 6-phosphate (R01786, EC 2.7.1.2). Catalysed by glucokinase: RN83_04170. Alternatively: Polyphosphate + alpha-D-Glucose <=> Polyphosphate + alpha-D-Glucose 6-phosphate (R02189, EC 2.7.1.63). Catalysed by polyphosphate glucokinase: RN83_10850.
(2) alpha-D-Glucose 6-phosphate <=> D-Fructose 6-phosphate. Reaction R13199 (RN83_10890), as in step 9 of module M00004.
(3) D-Fructose 6-phosphate <=> D-Fructose 1,6-bisphosphate. ATP + D-Fructose 6-phosphate <=> ADP + D-Fructose 1,6-bisphosphate (R00756, EC 2.7.1.11). Catalysed by 6-phosphofructokinase 1: RN83_11635; 6-phosphofructokinase 2: RN83_01170; ATP-dependent phosphofructokinase / diphosphate-dependent phosphofructokinase: RN83_00880.
(4) D-Fructose 1,6-bisphosphate <=> Glycerone phosphate + D-Glyceraldehyde 3-phosphate (R01068, EC 4.1.2.13). Catalysed by fructose-bisphosphate aldolase, class I: RN83_10430; fructose-bisphosphate aldolase, class II: RN83_10370.
(5) Glycerone phosphate <=> D-Glyceraldehyde 3-phosphate. D-Glyceraldehyde 3-phosphate <=> Glycerone phosphate (R01015, EC 5.3.1.1). Catalysed by triosephosphate isomerase (TIM): RN83_04630.
(6) D-Glyceraldehyde 3-phosphate <=> 3-Phospho-D-glyceroyl phosphate. D-Glyceraldehyde 3-phosphate + Orthophosphate + NAD+ <=> 3-Phospho-D-glyceroyl phosphate + NADH + H+ (R01061, EC 1.2.1.12). Catalysed by glyceraldehyde 3-phosphate dehydrogenase (phosphorylating): RN83_04620.
(7) 3-Phospho-D-glyceroyl phosphate <=> 3-Phospho-D-glycerate. ATP + 3-Phospho-D-glycerate <=> ADP + 3-Phospho-D-glyceroyl phosphate (R01512, EC 2.7.2.3). Catalysed by phosphoglycerate kinase: pgk (RN83_04625).
(8) 3-Phospho-D-glycerate <=> 2-Phospho-D-glycerate. 2-Phospho-D-glycerate <=> 3-Phospho-D-glycerate (R01518, EC 5.4.2.11). Catalysed by 2,3-bisphosphoglycerate-dependent phosphoglycerate mutase: gpmA (RN83_02295), RN83_04590; 2,3-bisphosphoglycerate-dependent phosphoglycerate mutase: RN83_02565.
(9) 2-Phospho-D-glycerate <=> Phosphoenolpyruvate. 2-Phospho-D-glycerate <=> Phosphoenolpyruvate + H2O (R00658, EC 4.2.1.11). Catalysed by enolase 1/2/3: eno (RN83_03240).
(10) Phosphoenolpyruvate <=> Pyruvate. ATP + Pyruvate <=> ADP + Phosphoenolpyruvate (R00200, EC 2.7.1.40). Catalysed by pyruvate kinase: RN83_04410.

## Histidine biosynthesis, PRPP => histidine (module M00026, complete in this genome)
(1) 5-Phospho-alpha-D-ribose 1-diphosphate <=> 1-(5-Phospho-D-ribosyl)-ATP. 1-(5-Phospho-D-ribosyl)-ATP + Diphosphate <=> ATP + 5-Phospho-alpha-D-ribose 1-diphosphate (R01071, EC 2.4.2.17). Catalysed by ATP phosphoribosyltransferase: RN83_07535.
(2) 1-(5-Phospho-D-ribosyl)-ATP <=> Phosphoribosyl-AMP. 1-(5-Phospho-D-ribosyl)-ATP + H2O <=> Phosphoribosyl-AMP + Diphosphate (R04035, EC 3.6.1.31). Catalysed by phosphoribosyl-ATP pyrophosphohydrolase: hisE (RN83_07540).
(3) Phosphoribosyl-AMP <=> 5-(5-Phospho-D-ribosylaminoformimino)-1-(5-phosphoribosyl)-imidazole-4-carboxamide. Phosphoribosyl-AMP + H2O <=> 5-(5-Phospho-D-ribosylaminoformimino)-1-(5-phosphoribosyl)-imidazole-4-carboxamide (R04037, EC 3.5.4.19). Catalysed by phosphoribosyl-AMP cyclohydrolase: RN83_06000.
(4) 5-(5-Phospho-D-ribosylaminoformimino)-1-(5-phosphoribosyl)-imidazole-4-carboxamide <=> N-(5'-Phospho-D-1'-ribulosylformimino)-5-amino-1-(5''-phospho-D-ribosyl)-4-imidazolecarboxamide (R04640, EC 5.3.1.16). Catalysed by phosphoribosyl isomerase A: RN83_06150.
(5) N-(5'-Phospho-D-1'-ribulosylformimino)-5-amino-1-(5''-phospho-D-ribosyl)-4-imidazolecarboxamide <=> D-erythro-1-(Imidazol-4-yl)glycerol 3-phosphate. N-(5'-Phospho-D-1'-ribulosylformimino)-5-amino-1-(5''-phospho-D-ribosyl)-4-imidazolecarboxamide + L-Glutamine <=> D-erythro-1-(Imidazol-4-yl)glycerol 3-phosphate + 1-(5'-Phosphoribosyl)-5-amino-4-imidazolecarboxamide + L-Glutamate (R04558, EC 4.3.2.10). Catalysed by imidazole glycerol-phosphate synthase subunit HisF: RN83_07315; imidazole glycerol-phosphate synthase subunit HisH: RN83_06145.
(6) D-erythro-1-(Imidazol-4-yl)glycerol 3-phosphate <=> 3-(Imidazol-4-yl)-2-oxopropyl phosphate. D-erythro-1-(Imidazol-4-yl)glycerol 3-phosphate <=> 3-(Imidazol-4-yl)-2-oxopropyl phosphate + H2O (R03457, EC 4.2.1.19). Catalysed by imidazoleglycerol-phosphate dehydratase: RN83_06140.
(7) 3-(Imidazol-4-yl)-2-oxopropyl phosphate <=> L-Histidinol phosphate. L-Histidinol phosphate + 2-Oxoglutarate <=> 3-(Imidazol-4-yl)-2-oxopropyl phosphate + L-Glutamate (R03243, EC 2.6.1.9). Catalysed by histidinol-phosphate aminotransferase: RN83_00590, RN83_06135.
(8) L-Histidinol phosphate <=> L-Histidinol. L-Histidinol phosphate + H2O <=> L-Histidinol + Orthophosphate (R03013, EC 3.1.3.15). Catalysed by histidinol-phosphatase: RN83_06740.
(9) L-Histidinol <=> L-Histidinal. L-Histidinol + NAD+ <=> L-Histidinal + NADH + H+ (R03012, EC 1.1.1.23). Catalysed by histidinol dehydrogenase: RN83_06130.
(10) L-Histidinal <=> L-Histidine. L-Histidinal + H2O + NAD+ <=> L-Histidine + NADH + H+ (R01163, EC 1.1.1.23). Catalysed by histidinol dehydrogenase: RN83_06130.

## Lysine biosynthesis, succinyl-DAP pathway, aspartate => lysine (module M00016, complete in this genome)
(1) L-Aspartate <=> 4-Phospho-L-aspartate. ATP + L-Aspartate <=> ADP + 4-Phospho-L-aspartate (R00480, EC 2.7.2.4). Catalysed by aspartate kinase: RN83_10980.
(2) 4-Phospho-L-aspartate <=> L-Aspartate 4-semialdehyde. L-Aspartate 4-semialdehyde + Orthophosphate + NADP+ <=> 4-Phospho-L-aspartate + NADPH + H+ (R02291, EC 1.2.1.11). Catalysed by aspartate-semialdehyde dehydrogenase: RN83_02060.
(3) L-Aspartate 4-semialdehyde <=> (2S,4S)-4-Hydroxy-2,3,4,5-tetrahydrodipicolinate. L-Aspartate 4-semialdehyde + Pyruvate <=> (2S,4S)-4-Hydroxy-2,3,4,5-tetrahydrodipicolinate + H2O (R10147, EC 4.3.3.7). Catalysed by 4-hydroxy-tetrahydrodipicolinate synthase: RN83_03730, RN83_10305.
(4) (2S,4S)-4-Hydroxy-2,3,4,5-tetrahydrodipicolinate <=> 2,3,4,5-Tetrahydrodipicolinate. 2,3,4,5-Tetrahydrodipicolinate + NAD+ + H2O <=> (2S,4S)-4-Hydroxy-2,3,4,5-tetrahydrodipicolinate + NADH + H+ (R04198, EC 1.17.1.8). Catalysed by 4-hydroxy-tetrahydrodipicolinate reductase: RN83_07825. Alternatively: 2,3,4,5-Tetrahydrodipicolinate + NADP+ + H2O <=> (2S,4S)-4-Hydroxy-2,3,4,5-tetrahydrodipicolinate + NADPH + H+ (R04199, EC 1.17.1.8). Catalysed by 4-hydroxy-tetrahydrodipicolinate reductase: RN83_07825.
(5) 2,3,4,5-Tetrahydrodipicolinate <=> N-Succinyl-2-L-amino-6-oxoheptanedioate. Succinyl-CoA + 2,3,4,5-Tetrahydrodipicolinate + H2O <=> CoA + N-Succinyl-2-L-amino-6-oxoheptanedioate (R04365, EC 2.3.1.117). Catalysed by 2,3,4,5-tetrahydropyridine-2,6-dicarboxylate N-succinyltransferase: RN83_03675.
(6) N-Succinyl-2-L-amino-6-oxoheptanedioate <=> N-Succinyl-LL-2,6-diaminoheptanedioate. N-Succinyl-LL-2,6-diaminoheptanedioate + 2-Oxoglutarate <=> N-Succinyl-2-L-amino-6-oxoheptanedioate + L-Glutamate (R04475, EC 2.6.1.17). Catalysed by acetylornithine/N-succinyldiaminopimelate aminotransferase: argD (RN83_07155).
(7) N-Succinyl-LL-2,6-diaminoheptanedioate <=> LL-2,6-Diaminoheptanedioate. N-Succinyl-LL-2,6-diaminoheptanedioate + H2O <=> Succinate + LL-2,6-Diaminoheptanedioate (R02734, EC 3.5.1.18). Catalysed by succinyl-diaminopimelate desuccinylase: RN83_03700.
(8) LL-2,6-Diaminoheptanedioate <=> meso-2,6-Diaminoheptanedioate (R02735, EC 5.1.1.7). Catalysed by diaminopimelate epimerase: RN83_05460.
(9) meso-2,6-Diaminoheptanedioate <=> L-Lysine. meso-2,6-Diaminoheptanedioate <=> L-Lysine + CO2 (R00451, EC 4.1.1.20). Catalysed by diaminopimelate decarboxylase: RN83_06670.

## C5 isoprenoid biosynthesis, non-mevalonate pathway (module M00096, complete in this genome)
(1) D-Glyceraldehyde 3-phosphate + Pyruvate <=> 1-Deoxy-D-xylulose 5-phosphate. Pyruvate + D-Glyceraldehyde 3-phosphate <=> 1-Deoxy-D-xylulose 5-phosphate + CO2 (R05636, EC 2.2.1.7). Catalysed by 1-deoxy-D-xylulose-5-phosphate synthase: RN83_05675.
(2) 1-Deoxy-D-xylulose 5-phosphate <=> 2-C-Methyl-D-erythritol 4-phosphate. 2-C-Methyl-D-erythritol 4-phosphate + NADP+ <=> 1-Deoxy-D-xylulose 5-phosphate + NADPH + H+ (R05688, EC 1.1.1.267). Catalysed by 1-deoxy-D-xylulose-5-phosphate reductoisomerase: RN83_08025.
(3) 2-C-Methyl-D-erythritol 4-phosphate <=> 4-(Cytidine 5'-diphospho)-2-C-methyl-D-erythritol. 2-C-Methyl-D-erythritol 4-phosphate + CTP <=> 4-(Cytidine 5'-diphospho)-2-C-methyl-D-erythritol + Diphosphate (R05633, EC 2.7.7.60). Catalysed by 2-C-methyl-D-erythritol 4-phosphate cytidylyltransferase: RN83_02240.
(4) 4-(Cytidine 5'-diphospho)-2-C-methyl-D-erythritol <=> 2-Phospho-4-(cytidine 5'-diphospho)-2-C-methyl-D-erythritol. 4-(Cytidine 5'-diphospho)-2-C-methyl-D-erythritol + ATP <=> 2-Phospho-4-(cytidine 5'-diphospho)-2-C-methyl-D-erythritol + ADP (R05634, EC 2.7.1.148). Catalysed by 4-diphosphocytidyl-2-C-methyl-D-erythritol kinase: RN83_03160.
(5) 2-Phospho-4-(cytidine 5'-diphospho)-2-C-methyl-D-erythritol <=> 2-C-Methyl-D-erythritol 2,4-cyclodiphosphate. 2-Phospho-4-(cytidine 5'-diphospho)-2-C-methyl-D-erythritol <=> 2-C-Methyl-D-erythritol 2,4-cyclodiphosphate + CMP (R05637, EC 4.6.1.12). Catalysed by 2-C-methyl-D-erythritol 2,4-cyclodiphosphate synthase: RN83_02245.
(6) 2-C-Methyl-D-erythritol 2,4-cyclodiphosphate <=> 1-Hydroxy-2-methyl-2-butenyl 4-diphosphate. 2-C-Methyl-D-erythritol 2,4-cyclodiphosphate + 2 Reduced ferredoxin <=> 1-Hydroxy-2-methyl-2-butenyl 4-diphosphate + H2O + 2 Oxidized ferredoxin (R08689, EC 1.17.7.1). Catalysed by (E)-4-hydroxy-3-methylbut-2-enyl-diphosphate synthase: RN83_07995. Alternatively: 1-Hydroxy-2-methyl-2-butenyl 4-diphosphate + H2O + Oxidized flavodoxin <=> 2-C-Methyl-D-erythritol 2,4-cyclodiphosphate + Reduced flavodoxin (R10859, EC 1.17.7.3). Catalysed by (E)-4-hydroxy-3-methylbut-2-enyl-diphosphate synthase: RN83_07995.
(7) 1-Hydroxy-2-methyl-2-butenyl 4-diphosphate <=> Isopentenyl diphosphate. 1-Hydroxy-2-methyl-2-butenyl 4-diphosphate + 2 Reduced ferredoxin + 2 H+ <=> Isopentenyl diphosphate + 2 Oxidized ferredoxin + H2O (R05884, EC 1.17.7.4). Catalysed by 4-hydroxy-3-methylbut-2-en-1-yl diphosphate reductase: RN83_03415.
(8) Isopentenyl diphosphate <=> Dimethylallyl diphosphate (R01123, EC 5.3.3.2). Catalysed by isopentenyl-diphosphate Delta-isomerase: RN83_10795.

## Deoxyribonucleotide biosynthesis, ADP/GDP/CDP/UDP => dATP/dGTP/dCTP/dUTP (module M00053, complete in this genome)
(1) ADP <=> dADP. dADP + Thioredoxin disulfide + H2O <=> Thioredoxin + ADP (R02017, EC 1.17.4.1). Catalysed by ribonucleoside-diphosphate reductase alpha chain: RN83_05490, RN83_10825; ribonucleoside-diphosphate reductase beta chain: RN83_10830.
(2) dADP <=> dATP. ATP + dADP <=> ADP + dATP (R01137, EC 2.7.4.6). Catalysed by nucleoside-diphosphate kinase: RN83_04655.
(3) New starting compound: GDP <=> dGDP. dGDP + Thioredoxin disulfide + H2O <=> GDP + Thioredoxin (R02019, EC 1.17.4.1). Catalysed by ribonucleoside-diphosphate reductase alpha chain: RN83_05490, RN83_10825; ribonucleoside-diphosphate reductase beta chain: RN83_10830.
(4) dGDP <=> dGTP. ATP + dGDP <=> ADP + dGTP (R01857, EC 2.7.4.6). Catalysed by nucleoside-diphosphate kinase: RN83_04655.
(5) New starting compound: CDP <=> dCDP. dCDP + Thioredoxin disulfide + H2O <=> Thioredoxin + CDP (R02024, EC 1.17.4.1). Catalysed by ribonucleoside-diphosphate reductase alpha chain: RN83_05490, RN83_10825; ribonucleoside-diphosphate reductase beta chain: RN83_10830.
(6) dCDP <=> dCTP. ATP + dCDP <=> ADP + dCTP (R02326, EC 2.7.4.6). Catalysed by nucleoside-diphosphate kinase: RN83_04655.
(7) New starting compound: UDP <=> dUDP. dUDP + Thioredoxin disulfide + H2O <=> Thioredoxin + UDP (R02018, EC 1.17.4.1). Catalysed by ribonucleoside-diphosphate reductase alpha chain: RN83_05490, RN83_10825; ribonucleoside-diphosphate reductase beta chain: RN83_10830.
(8) dUDP <=> dUTP. ATP + dUDP <=> ADP + dUTP (R02331, EC 2.7.4.6). Catalysed by nucleoside-diphosphate kinase: RN83_04655.

## UDP-MurNAc biosynthesis, Fru-6P => UDP-MurNAc (module M00995, complete in this genome)
(1) D-Fructose 6-phosphate <=> D-Glucosamine 6-phosphate. L-Glutamine + D-Fructose 6-phosphate <=> L-Glutamate + D-Glucosamine 6-phosphate (R00768, EC 2.6.1.16). Catalysed by glutamine---fructose-6-phosphate transaminase (isomerizing): RN83_09290.
(2) D-Glucosamine 6-phosphate <=> alpha-D-Glucosamine 1-phosphate. alpha-D-Glucosamine 1-phosphate <=> D-Glucosamine 6-phosphate (R02060, EC 5.4.2.10). Catalysed by phosphoglucosamine mutase: RN83_09315.
(3) alpha-D-Glucosamine 1-phosphate <=> N-Acetyl-alpha-D-glucosamine 1-phosphate. Acetyl-CoA + alpha-D-Glucosamine 1-phosphate <=> CoA + N-Acetyl-alpha-D-glucosamine 1-phosphate (R05332, EC 2.3.1.157). Catalysed by bifunctional UDP-N-acetylglucosamine pyrophosphorylase / glucosamine-1-phosphate N-acetyltransferase: RN83_03180.
(4) N-Acetyl-alpha-D-glucosamine 1-phosphate <=> UDP-N-acetyl-alpha-D-glucosamine. UTP + N-Acetyl-alpha-D-glucosamine 1-phosphate <=> Diphosphate + UDP-N-acetyl-alpha-D-glucosamine (R00416, EC 2.7.7.23). Catalysed by UDP-N-acetylglucosamine/UDP-N-acetylgalactosamine diphosphorylase: RN83_04970; bifunctional UDP-N-acetylglucosamine pyrophosphorylase / glucosamine-1-phosphate N-acetyltransferase: RN83_03180.
(5) UDP-N-acetyl-alpha-D-glucosamine <=> UDP-N-acetyl-3-(1-carboxyvinyl)-D-glucosamine. Phosphoenolpyruvate + UDP-N-acetyl-alpha-D-glucosamine <=> UDP-N-acetyl-3-(1-carboxyvinyl)-D-glucosamine + Orthophosphate (R00660, EC 2.5.1.7). Catalysed by UDP-N-acetylglucosamine 1-carboxyvinyltransferase: RN83_06515.
(6) UDP-N-acetyl-3-(1-carboxyvinyl)-D-glucosamine <=> UDP-N-acetylmuramate. UDP-N-acetylmuramate + NAD+ <=> UDP-N-acetyl-3-(1-carboxyvinyl)-D-glucosamine + NADH + H+ (R03191, EC 1.3.1.98). Catalysed by UDP-N-acetylmuramate dehydrogenase: RN83_09750. Alternatively: UDP-N-acetylmuramate + NADP+ <=> UDP-N-acetyl-3-(1-carboxyvinyl)-D-glucosamine + NADPH + H+ (R03192, EC 1.3.1.98). Catalysed by UDP-N-acetylmuramate dehydrogenase: RN83_09750.

## Threonine biosynthesis, aspartate => homoserine => threonine (module M00018, complete in this genome)
(1) L-Aspartate <=> 4-Phospho-L-aspartate. Reaction R00480 (RN83_10980), as in step 1 of module M00016.
(2) 4-Phospho-L-aspartate <=> L-Aspartate 4-semialdehyde. Reaction R02291 (RN83_02060), as in step 2 of module M00016.
(3) L-Aspartate 4-semialdehyde <=> L-Homoserine. L-Homoserine + NAD+ <=> L-Aspartate 4-semialdehyde + NADH + H+ (R01773, EC 1.1.1.3). Catalysed by homoserine dehydrogenase: RN83_06665. Alternatively: L-Homoserine + NADP+ <=> L-Aspartate 4-semialdehyde + NADPH + H+ (R01775, EC 1.1.1.3). Catalysed by homoserine dehydrogenase: RN83_06665.
(4) L-Homoserine <=> O-Phospho-L-homoserine. ATP + L-Homoserine <=> ADP + O-Phospho-L-homoserine (R01771, EC 2.7.1.39). Catalysed by homoserine kinase: RN83_06655.
(5) O-Phospho-L-homoserine <=> L-Threonine. O-Phospho-L-homoserine + H2O <=> L-Threonine + Orthophosphate (R01466, EC 4.2.3.1). Catalysed by threonine synthase: RN83_06660.

## Pyrimidine deoxyribonucleotide biosynthesis, UDP => dTTP (module M00938, complete in this genome)
(1) UDP <=> dUDP. Reaction R02018 (RN83_05490, RN83_10825, RN83_10830), as in step 7 of module M00053.
(2) dUDP <=> dUTP. Reaction R02331 (RN83_04655), as in step 8 of module M00053.
(3) dUTP <=> dUMP. dUTP + H2O <=> dUMP + Diphosphate (R02100, EC 3.6.1.23). Catalysed by dUTP diphosphatase: RN83_05630.
(4) dUMP <=> dTMP. dUMP + 5,10-Methylenetetrahydrofolate <=> Dihydrofolate + dTMP (R02101, EC 2.1.1.45). Catalysed by thymidylate synthase: RN83_08690.
(5) dTMP <=> dTDP. ATP + dTMP <=> ADP + dTDP (R02094, EC 2.7.4.9). Catalysed by dTMP kinase: RN83_01695.
(6) dTDP <=> dTTP. ATP + dTDP <=> ADP + dTTP (R02093, EC 2.7.4.6). Catalysed by nucleoside-diphosphate kinase: RN83_04655.

## Ornithine biosynthesis, glutamate => ornithine (module M00028, complete in this genome)
(1) L-Glutamate <=> N-Acetyl-L-glutamate. Acetyl-CoA + L-Glutamate <=> CoA + N-Acetyl-L-glutamate (R00259, EC 2.3.1.1). Catalysed by glutamate N-acetyltransferase / amino-acid N-acetyltransferase: RN83_07165.
(2) N-Acetyl-L-glutamate <=> N-Acetyl-L-glutamate 5-phosphate. ATP + N-Acetyl-L-glutamate <=> ADP + N-Acetyl-L-glutamate 5-phosphate (R02649, EC 2.7.2.8). Catalysed by acetylglutamate kinase: RN83_07160.
(3) N-Acetyl-L-glutamate 5-phosphate <=> N-Acetyl-L-glutamate 5-semialdehyde. N-Acetyl-L-glutamate 5-semialdehyde + Orthophosphate + NADP+ <=> N-Acetyl-L-glutamate 5-phosphate + NADPH + H+ (R03443, EC 1.2.1.38). Catalysed by N-acetyl-gamma-glutamyl-phosphate reductase: RN83_07175.
(4) N-Acetyl-L-glutamate 5-semialdehyde <=> N-Acetylornithine. N-Acetylornithine + 2-Oxoglutarate <=> N-Acetyl-L-glutamate 5-semialdehyde + L-Glutamate (R02283, EC 2.6.1.11). Catalysed by acetylornithine/N-succinyldiaminopimelate aminotransferase: argD.
(5) N-Acetylornithine <=> L-Ornithine. N-Acetylornithine + L-Glutamate <=> L-Ornithine + N-Acetyl-L-glutamate (R02282, EC 2.3.1.35). Catalysed by glutamate N-acetyltransferase / amino-acid N-acetyltransferase: RN83_07165.

## Guanine ribonucleotide biosynthesis, IMP => GDP,GTP (module M00050, complete in this genome)
(1) IMP <=> Xanthosine 5'-phosphate. IMP + NAD+ + H2O <=> Xanthosine 5'-phosphate + NADH + H+ (R01130, EC 1.1.1.205). Catalysed by IMP dehydrogenase: RN83_09160, RN83_09165.
(2) Xanthosine 5'-phosphate <=> GMP. ATP + Xanthosine 5'-phosphate + Ammonia <=> AMP + Diphosphate + GMP (R01230, EC 6.3.5.2). Catalysed by GMP synthase (glutamine-hydrolysing): guaA (RN83_09140). Alternatively: ATP + Xanthosine 5'-phosphate + L-Glutamine + H2O <=> AMP + Diphosphate + GMP + L-Glutamate (R01231, EC 6.3.5.2). Catalysed by GMP synthase (glutamine-hydrolysing): guaA.
(3) GMP <=> GDP. ATP + GMP <=> ADP + GDP (R00332, EC 2.7.4.8). Catalysed by guanylate kinase: RN83_06325.
(4) GDP <=> GTP. ATP + GDP <=> ADP + GTP (R00330, EC 2.7.4.6). Catalysed by nucleoside-diphosphate kinase: RN83_04655.

## Pyrimidine ribonucleotide biosynthesis, UMP => UDP/UTP,CDP/CTP (module M00052, complete in this genome)
(1) UMP <=> UDP. ATP + UMP <=> ADP + UDP (R00158, EC 2.7.4.22). Catalysed by uridylate kinase: pyrH (RN83_08070).
(2) UDP <=> UTP. ATP + UDP <=> ADP + UTP (R00156, EC 2.7.4.6). Catalysed by nucleoside-diphosphate kinase: RN83_04655.
(3) UTP <=> CTP. ATP + UTP + Ammonia <=> ADP + Orthophosphate + CTP (R00571, EC 6.3.4.2). Catalysed by CTP synthase: RN83_07385. Alternatively: ATP + UTP + L-Glutamine + H2O <=> ADP + Orthophosphate + CTP + L-Glutamate (R00573, EC 6.3.4.2). Catalysed by CTP synthase: RN83_07385.
(4) CTP <=> CDP. ATP + CDP <=> ADP + CTP (R00570, EC 2.7.4.6). Catalysed by nucleoside-diphosphate kinase: RN83_04655.

## Glucuronate degradation, glucuronate => pyruvate + glyceraldehyde-3P (module M00061, complete in this genome)
(1) D-Glucuronate <=> D-Fructuronate (R01482, EC 5.3.1.12). Catalysed by glucuronate isomerase: RN83_00290.
(2) D-Fructuronate <=> D-Mannonate. D-Mannonate + NAD+ <=> D-Fructuronate + NADH + H+ (R02454, EC 1.1.1.57). Catalysed by fructuronate reductase: RN83_00285.
(3) D-Mannonate <=> 2-Dehydro-3-deoxy-D-gluconate. D-Mannonate <=> 2-Dehydro-3-deoxy-D-gluconate + H2O (R05606, EC 4.2.1.8). Catalysed by mannonate dehydratase: RN83_00280.
(4) 2-Dehydro-3-deoxy-D-gluconate <=> 2-Dehydro-3-deoxy-6-phospho-D-gluconate. ATP + 2-Dehydro-3-deoxy-D-gluconate <=> ADP + 2-Dehydro-3-deoxy-6-phospho-D-gluconate (R01541, EC 2.7.1.45). Catalysed by 2-dehydro-3-deoxygluconokinase: RN83_02325, RN83_04785.
(5) 2-Dehydro-3-deoxy-6-phospho-D-gluconate <=> Pyruvate + D-Glyceraldehyde 3-phosphate. 2-Dehydro-3-deoxy-6-phospho-D-gluconate <=> D-Glyceraldehyde 3-phosphate + Pyruvate (R05605, EC 4.1.2.14). Catalysed by 2-dehydro-3-deoxyphosphogluconate aldolase / (4S)-4-hydroxy-2-oxoglutarate aldolase: RN83_02330, RN83_10900.

## Coenzyme A biosynthesis, pantothenate => CoA (module M00120, complete in this genome)
(1) Pantothenate <=> D-4'-Phosphopantothenate. ATP + Pantothenate <=> ADP + D-4'-Phosphopantothenate (R03018, EC 2.7.1.33). Catalysed by type I pantothenate kinase: RN83_09305.
